One subsystem of AGORA2 Escherichia coli MP021017 11, a genome-scale metabolic model of Escherichia coli MP021017 11, version 2.01: 18 reactions and 31 genes.

1. 3, 4-Dihydroxyphenylethyleneglycol:NAD+ Oxidoreductase, EC 1.1.1.1
   3,4-Dihydroxymandelaldehyde + H+ + NADH <-> 3,4-Dihydroxyphenylethyleneglycol + NAD+  (cytosol)
   Genes: ECMP02101711_RS21120 or ECMP02101711_RS16590 or WP_000855625.1 or WP_001058802.1 or ECMP02101711_RS04380 or ECMP02101711_RS15490 or ECMP02101711_RS00970
   Rhea 31150; KEGG R04880; MetaNetX MNXR94833

2. 3-Hydroxyphenylacetate,NADH:oxygen oxidoreductase (3-hydroxylating), EC 1.14.13.3
   3-Hydroxyphenylacetate + H+ + NADH + O2 -> (3,4-dihydroxyphenyl)acetate + H2O + NAD+  (cytosol)
   Genes: ECMP02101711_RS22555
   MetaNetX MNXR15304

3. 3,4-dihydroxyphenylacetate 2,3-dioxygenase, EC 1.13.11.15
   (3,4-dihydroxyphenyl)acetate + O2 -> 5-Carboxymethyl-2-hydroxymuconate semialdehyde + H+  (cytosol)
   Genes: (WP_024197060.1 or ECMP02101711_RS22525) or (WP_024197060.1 or ECMP02101711_RS22525)
   MetaNetX MNXR56777

4. 4 carboxy 2 hydroxymuconate 6 semialdehyde dehydrogenase, EC 1.1.1.312
   5-Carboxymethyl-2-hydroxymuconate semialdehyde + H2O + NAD+ -> 5-Carboxymethyl-2-hydroxymuconate + 2 H+ + NADH  (cytosol)
   Genes: ECMP02101711_RS22520 or WP_001412329.1
   MetaNetX MNXR56603

5. 5 carboxymethyl 2 hydroxymuconate delta isomerase, EC 5.3.3.10
   5-Carboxymethyl-2-hydroxymuconate <-> 5-Carboxy-2-oxohept-3-enedioate  (cytosol)
   Genes: WP_001412326.1 or ECMP02101711_RS22530
   MetaNetX MNXR81415

6. 5 carboxy 2 oxohept 3 enedioate decarboxylation, EC 4.1.1.68
   5-Carboxy-2-oxohept-3-enedioate + H+ -> 2-Hydroxyhepta-2-4-dienedioate + CO2  (cytosol)
   Genes: ECMP02101711_RS22515
   MetaNetX MNXR85217

7. 2-hydroxyhepta-2,4-diene-1,7-dioate isomerase, EC 4.1.1.68
   2-Hydroxyhepta-2-4-dienedioate <-> 2-Oxohept-3-ene-1,7-dioate  (cytosol)
   Genes: ECMP02101711_RS22515 or WP_000679090.1
   MetaNetX MNXR85184

8. 2-oxo-hept-3-ene-1,7-dioate hydratase, EC 4.2.1.-
   2-Oxohept-3-ene-1,7-dioate + H2O -> 2,4-Dihydroxyhept-2-enedioate  (cytosol)
   Genes: WP_000459750.1 or ECMP02101711_RS22535
   MetaNetX MNXR83522

9. 2,4-dihydroxyhept-2-ene-1,7-dioic acid aldolase, EC 4.1.2.52
   2,4-Dihydroxyhept-2-enedioate -> Pyruvate + Succinic semialdehyde  (cytosol)
   Genes: ECMP02101711_RS22540
   MetaNetX MNXR59271

10. Arogenate dehydrogenase (NAD+), EC 1.3.1.43
   L-Arogenate + NAD+ <-> CO2 + NADH + L-tyrosine  (cytosol)
   Genes: 1116065.3.2962_10_23.peg
   MetaNetX MNXR7251

11. 2-iminoacetate synthase
   S-Adenosyl-L-methionine + NADPH + L-tyrosine <-> 5-Deoxyadenosine + H+ + Iminoglycine + L-methionine + NADP+ + p-Cresol  (cytosol)
   Genes: 1116065.3.4546.peg

12. Tyrosine Transaminase, EC 2.6.1.1, 2.6.1.5, 2.6.1.57, 2.6.1.9
   2-Oxoglutarate + L-tyrosine <-> 3-(4-hydroxyphenyl)pyruvate + L-glutamate  (cytosol)
   Genes: 1116065.3.2293_20.peg or 1116065.3.28_21.peg or 1116065.3.29_21.peg or 1116065.3.4619_16.peg or 1116065.3.999_21.peg
   KEGG R00734; MetaNetX MNXR105000

13. 4-Hydroxyphenylpyruvate:Oxygen Oxidoreductase, EC 1.13.11.27
   3-(4-hydroxyphenyl)pyruvate + O2 -> CO2 + homogentisate  (cytosol)
   Genes: ECMP02101711_RS01250 or ECMP02101711_RS01250
   Rhea 16192; KEGG R02521; MetaNetX MNXR94843

14. 4-Hydroxyphenylpyruvate:oxygen oxidoreductase (decarboxylating)
   2 3-(4-hydroxyphenyl)pyruvate + O2 -> 2 4-hydroxyphenylacetate + 2 CO2  (cytosol)
   Genes: WP_001692595.1

15. 4-hydroxyphenylacetate,nadh[c]:oxygen oxidoreductase (3-hydroxylating), EC 1.14.13.3
   4-hydroxyphenylacetate + H+ + NADH + O2 -> (3,4-dihydroxyphenyl)acetate + H2O + NAD+  (cytosol)
   Genes: ECMP02101711_RS22555
   MetaNetX MNXR72011

16. 3-Maleylpyruvate cis-trans-isomerase
   Maleylpyruvate <-> 3-Fumarylpyruvate  (cytosol)
   Genes: WP_071606847.1 or WP_000861334.1

17. prephenate dehydrogenase, EC 1.3.1.12
   NAD+ + Prephenate -> 3-(4-hydroxyphenyl)pyruvate + CO2 + NADH  (cytosol)
   Genes: 1116065.3.2962_10_23.peg
   MetaNetX MNXR4402

18. PrephenateNADP+ oxidoreductase(decarboxylating), EC 1.3.1.13
   NADP+ + Prephenate -> 3-(4-hydroxyphenyl)pyruvate + CO2 + NADPH  (cytosol)
   Genes: ECMP02101711_RS09425
   MetaNetX MNXR4403

Subsystem: Tyrosine metabolism